One subsystem of AGORA2 Escherichia coli 2865200, a genome-scale metabolic model of Escherichia coli 2865200, version 2.01: 18 reactions and 30 genes.

1. N-Acetylneuraminate lyase, EC 4.1.3.3
   N-acetylneuraminate → N-acetyl-D-mannosamine + Pyruvate  (cytosol)
   Genes: (WP_000224721.1 or EC2865200_RS08230) or (WP_000224721.1 or EC2865200_RS08230)

2. N-Acetyl-D-Mannosamine Kinase, EC 2.7.1.60
   N-acetyl-D-mannosamine + ATP → N-acetyl-D-mannosamine 6-phosphate(2-) + ADP + H+  (cytosol)
   Genes: EC2865200_RS08245

3. N-acetylmannosamine 6-phosphate epimerase, EC 5.1.3.9
   N-acetyl-D-mannosamine 6-phosphate(2-) ⇌ N-acetyl-D-glucosamine 6-phosphate(2-)  (cytosol)
   Genes: WP_001331661.1 or EC2865200_RS08240

4. Phosphoacetylglucosamine Mutase, EC 5.4.2.3
   N-acetyl-D-glucosamine 6-phosphate(2-) ⇌ N-Acetyl-D-glucosamine 1-phosphate  (cytosol)
   Genes: EC2865200_RS02145 or WP_001711224.1 or WP_000090592.1

5. UDP-N-Acetylglucosamine Diphosphorylase, EC 2.7.7.23
   N-Acetyl-D-glucosamine 1-phosphate + H+ + UTP → Diphosphate + UDP-N-acetyl-alpha-D-glucosamine(2-)  (cytosol)
   Genes: 1116026.3.4105_5_4.peg

6. UDP-N-acetylglucosamine 2-epimerase, EC 5.1.3.14
   UDP-N-acetyl-alpha-D-glucosamine(2-) ⇌ UDP-N-acetyl-D-mannosamine  (cytosol)
   Genes: EC2865200_RS05525 or WP_000866670.1

7. UDP-N-acetyl-D-mannosamine oxidoreductase, EC 1.1.1.336
   H2O + 2 NAD+ + UDP-N-acetyl-D-mannosamine → 3 H+ + 2 NADH + UDP-N-acetyl-D-mannosaminouronate  (cytosol)
   Genes: WP_000006621.1 or EC2865200_RS05520

8. UDP-N-acetyl-D-glucosamine 2-epimerase (Hydrolysis), EC 3.2.1.183, 5.1.3.14, 5.1.3.7
   H2O + UDP-N-acetyl-alpha-D-glucosamine(2-) ⇌ N-acetyl-D-mannosamine + H+ + UDP  (cytosol)
   Genes: WP_000866670.1 or EC2865200_RS05525

9. N-Acetyl-D-mannosamine 6-phosphate hydrolase
   N-acetyl-D-mannosamine + phosphate ⇌ N-acetyl-D-mannosamine 6-phosphate(2-) + H2O  (cytosol)
   Genes: WP_001710390.1

10. UDP-N-Acetylglucosamine 4-Epimerase, EC 5.1.3.7
   UDP-N-acetyl-alpha-D-glucosamine(2-) ⇌ UDP-N-acetyl-D-galactosamine(2-)  (cytosol)
   Genes: EC2865200_RS20755 or (WP_001265438.1 or EC2865200_RS20755)

11. UDP-N-acetylglucosamine acyltransferase, EC 2.3.1.129
   (R)-3-Hydroxytetradecanoyl-[acyl-carrier protein] + UDP-N-acetyl-alpha-D-glucosamine(2-) ⇌ acyl carrier protein + UDP-3-O-(3-hydroxytetradecanoyl)-N-acetylglucosamine  (cytosol)
   Genes: WP_000565966.1 or EC2865200_RS23715

12. UDP-N-acetylglucosamine 1-carboxyvinyltransferase (EC 2.5.1.7)
   Phosphoenolpyruvate + UDP-N-acetyl-alpha-D-glucosamine(2-) ⇌ phosphate + UDP-N-acetyl-3-O-(1-carboxyvinyl)-D-glucosamine  (cytosol)
   Genes: EC2865200_RS08375 or WP_000357259.1

13. N-Acetylglucosamine-6-Phosphate Deacetylase, EC 3.5.1.25
   N-acetyl-D-glucosamine 6-phosphate(2-) + H2O → Acetate + D-Glucosamine 6-phosphate  (cytosol)
   Genes: WP_000271153.1 or EC2865200_RS21145 or WP_001326138.1

14. Glucosamine-6-Phosphate Deaminase, EC 3.5.99.6
   D-Glucosamine 6-phosphate + H2O → D-Fructose 6-phosphate + Ammonium  (cytosol)
   Genes: EC2865200_RS21140 or WP_000766900.1 or WP_001484403.1

15. Glutamine-Fructose-6-Phosphate Transaminase, EC 2.6.1.16
   D-Fructose 6-phosphate + L-glutamine → D-Glucosamine 6-phosphate + L-glutamate  (cytosol)
   Genes: 1116026.3.4104.peg

16. Hexosaminidase, EC 3.2.1.52
   N,N-diacetylchitobiose + H2O ⇌ 2 N-acetyl-D-glucosamine  (cytosol)
   Genes: WP_000529331.1

17. UDPglucosamine 4-epimerase
   UDP-glucosamine ⇌ UDP-galactosamine  (cytosol)
   Genes: WP_001265438.1 or EC2865200_RS20755

18. Hexokinase (D-Glucosamine:ATP), EC 2.7.1.1, 2.7.1.8
   ATP + D-Glucosamine → ADP + D-Glucosamine 6-phosphate + H+  (cytosol)
   Genes: WP_001208134.1 or EC2865200_RS13455

Subsystem: Aminosugar metabolism